NT5001 (franciscozorrilla/melanie_screen_GEMs): Nucleotide Metabolism
Organism: an organism or community that the file does not name
4 reactions and 4 genes.
The model file names no subsystems; reactions are grouped by the subsystem or pathway that their identifiers have in BiGG, VMH, KEGG or MetaCyc, so a group may be only a fragment of its pathway.

reaction | equation | compartment | EC | gene rule | PMID
ADK2: Adenylate kinase (Inorganic triphosphate) | AMP + Inorganic triphosphate ⇌ ADP + Diphosphate | cytosol | 2.7.4.3 | NZ_AP025240_1_1710 | -
CMPDAi: CMP deaminase | CMP + H+ + H2O → Ammonium + UMP | cytosol | 3.5.4.12 | NZ_AP025240_1_2617 | -
CTPS1: CTP synthase  NH3 | ATP + Ammonium + UTP → ADP + CTP + 2 H+ + Phosphate | cytosol | 6.3.4.2 | NZ_AP025240_1_3429 | -
MCSNAH: 5-Methylcytosine aminohydrolase | H+ + H2O + 5-Methylcytosine ⇌ Ammonium + Thymine | cytosol | 3.5.4.1 | NZ_AP025240_1_1859 | -